A KEGG organism pathway
Organism: Bifidobacterium catenulatum subsp. kashiwanohense JCM 15439 = DSM 21854 (Prokaryotes > Bacteria > Actinomycetota > Bifidobacterium) (part 4 of 4)
Derived from the reference map by orthology, which does not show that the pathway is active here.

[Further reactions]
  Undecaprenyl-diphospho-N-acetylmuramoyl-L-alanyl-D-glutamyl-meso-2,6-diaminopimeloyl-D-alanyl-D-alanine <=> Undecaprenyl-diphospho-N-acetylmuramoyl-(N-acetylglucosamine)-L-alanyl-D-glutamyl-meso-2,6-diaminopimeloyl-D-alanyl-D-alanine. Undecaprenyl-diphospho-N-acetylmuramoyl-L-alanyl-D-glutamyl-meso-2,6-diaminopimeloyl-D-alanyl-D-alanine + UDP-N-acetyl-alpha-D-glucosamine <=> Undecaprenyl-diphospho-N-acetylmuramoyl-(N-acetylglucosamine)-L-alanyl-D-glutamyl-meso-2,6-diaminopimeloyl-D-alanyl-D-alanine + UDP (R05032, EC 2.4.1.227). Catalysed by UDP-N-acetylglucosamine--N-acetylmuramyl-(pentapeptide) pyrophosphoryl-undecaprenol N-acetylglucosamine transferase: BBKW_1408.
  Sucrose <=> D-Glucose + D-Fructose. Sucrose + H2O <=> D-Fructose + D-Glucose (R00801, EC 3.2.1.10, 3.2.1.20, 3.2.1.26). Catalysed by oligo-1,6-glucosidase: BBKW_1777; alpha-glucosidase: BBKW_0075, BBKW_1915; beta-fructofuranosidase: BBKW_1456, BBKW_1556.
  Sucrose <=> D-Glucose 1-phosphate. Sucrose + Orthophosphate <=> D-Fructose + D-Glucose 1-phosphate (R00803, EC 2.4.1.7). Catalysed by sucrose phosphorylase: BBKW_0073.
  Sucrose <=> D-Fructose. Sucrose + Amylose <=> D-Fructose + Amylose (R01823, EC 2.4.1.4). Catalysed by amylosucrase: BBKW_0276.
  Cellobiose <=> D-Glucose. Cellobiose + H2O <=> 2 D-Glucose (R00306, EC 3.2.1.21). Catalysed by beta-glucosidase: BBKW_1493, BBKW_1496, BBKW_1823; beta-glucosidase: BBKW_0086, BBKW_1803.
  Cellodextrin <=> Cellobiose. Cellodextrin + (n-2) H2O <=> (n-2) D-Glucose + Cellobiose (R02887, EC 3.2.1.21). Catalysed by beta-glucosidase: BBKW_1493, BBKW_1496, BBKW_1823; beta-glucosidase: BBKW_0086, BBKW_1803.
  1,3-beta-D-Glucan <=> D-Glucose. 1,3-beta-D-Glucan + H2O <=> D-Glucose + 1,3-beta-D-Glucan (R00308, EC 3.2.1.58). Catalysed by glucan 1,3-beta-glucosidase: BBKW_1501.
  beta-D-Glucoside <=> D-Glucose. beta-D-Glucoside + H2O <=> D-Glucose + ROH (R03527, EC 3.2.1.21). Catalysed by beta-glucosidase: BBKW_1493, BBKW_1496, BBKW_1823; beta-glucosidase: BBKW_0086, BBKW_1803.
  L-Arabinose <=> L-Ribulose (R01761, EC 5.3.1.4). Catalysed by L-arabinose isomerase: BBKW_1657.
  O-Succinyl-L-homoserine <=> 2-Oxobutanoate. O-Succinyl-L-homoserine + H2O <=> 2-Oxobutanoate + Succinate + Ammonia (R00999, EC 2.5.1.48). Catalysed by cystathionine gamma-synthase: BBKW_0516.
  O-Succinyl-L-homoserine <=> L-Homocysteine. O-Succinyl-L-homoserine + Hydrogen sulfide <=> L-Homocysteine + Succinate (R01288, EC 2.5.1.48). Catalysed by cystathionine gamma-synthase: BBKW_0516.
  Nicotinate D-ribonucleotide <=> Nicotinate. Nicotinate D-ribonucleotide + Diphosphate + ADP + Orthophosphate <=> Nicotinate + 5-Phospho-alpha-D-ribose 1-diphosphate + ATP + H2O + H+ (R01724, EC 6.3.4.21). Catalysed by nicotinate phosphoribosyltransferase: BBKW_0247.
  Nicotinate <=> Nicotinamide. Nicotinamide + H2O <=> Nicotinate + Ammonia (R01268, EC 3.5.1.19). Catalysed by nicotinamidase/pyrazinamidase: BBKW_1001.
  Nicotinate D-ribonucleotide <=> Deamino-NAD+. Deamino-NAD+ + H2O <=> AMP + Nicotinate D-ribonucleotide (R03004, EC 3.6.1.22). Catalysed by NAD+ diphosphatase: BBKW_1575.
  Nicotinate D-ribonucleotide <=> Nicotinate D-ribonucleoside. Nicotinate D-ribonucleotide + H2O <=> Nicotinate D-ribonucleoside + Orthophosphate (R03346, EC 3.1.3.5). Catalysed by 5'-nucleotidase: BBKW_1935.
  Nicotinate D-ribonucleoside <=> Nicotinate. Nicotinate D-ribonucleoside + Orthophosphate <=> Nicotinate + alpha-D-Ribose 1-phosphate + H+ (R02295, EC 2.4.2.1). Catalysed by purine-nucleoside phosphorylase: BBKW_0568.
  NAD+ <=> NADP+. ATP + NAD+ <=> ADP + NADP+ (R00104, EC 2.7.1.23). Catalysed by NAD+ kinase: BBKW_1147.
  NAD+ <=> Nicotinamide. NAD+ + Histone N6-acetyl-L-lysine + H2O <=> Nicotinamide + Histone-L-lysine + O-Acetyl-ADP-ribose + H+ (R10633, EC 2.3.1.286). Catalysed by NAD-dependent protein deacetylase/lipoamidase: BBKW_1773.
  NAD+ <=> Nicotinamide. NAD+ + Protein N6-acetyl-L-lysine + H2O <=> Nicotinamide + Protein lysine + O-Acetyl-ADP-ribose + H+ (R10634, EC 2.3.1.286). Catalysed by NAD-dependent protein deacetylase/lipoamidase: BBKW_1773.
  NAD+ <=> NADP+. NADPH + NAD+ + H+ <=> NADP+ + NADH + H+ (R13176, EC 7.1.1.1). Catalysed by proton-translocating NAD(P)+ transhydrogenase subunit alpha: BBKW_0846, BBKW_0847; proton-translocating NAD(P)+ transhydrogenase subunit beta: BBKW_0848.
  dGDP <=> dGTP. dGTP + Pyruvate <=> dGDP + Phosphoenolpyruvate (R01858, EC 2.7.1.40). Catalysed by pyruvate kinase: BBKW_0773.
  dGDP <=> dGMP. ATP + dGMP <=> ADP + dGDP (R02090, EC 2.7.4.8). Catalysed by guanylate kinase: BBKW_0603.
  L-Alanine <=> D-Alanine (R00401, EC 5.1.1.1). Catalysed by alanine racemase: BBKW_0522.
  Indole <=> L-Tryptophan. L-Serine + Indole <=> L-Tryptophan + H2O (R00674, EC 4.2.1.20). Catalysed by tryptophan synthase alpha chain: BBKW_1112; tryptophan synthase beta chain: BBKW_1113.
  Pyridoxamine phosphate <=> Pyridoxamine. ATP + Pyridoxamine <=> ADP + Pyridoxamine phosphate (R02493, EC 2.7.1.35). Catalysed by pyridoxine kinase: BBKW_0668.
  D-Gluconic acid <=> 6-Phospho-D-gluconate. ATP + D-Gluconic acid <=> ADP + 6-Phospho-D-gluconate (R01737, EC 2.7.1.12). Catalysed by gluconokinase: BBKW_0211.
  Thiamine <=> 5-(2-Hydroxyethyl)-4-methylthiazole + 4-Amino-5-hydroxymethyl-2-methylpyrimidine. Thiamine + H2O <=> 4-Amino-5-hydroxymethyl-2-methylpyrimidine + 5-(2-Hydroxyethyl)-4-methylthiazole + H+ (R02133, EC 3.5.99.2). Catalysed by thiaminase (transcriptional activator TenA): BBKW_1194, BBKW_1889.
  4-Amino-5-aminomethyl-2-methylpyrimidine <=> 4-Amino-5-hydroxymethyl-2-methylpyrimidine. 4-Amino-5-aminomethyl-2-methylpyrimidine + H2O <=> 4-Amino-5-hydroxymethyl-2-methylpyrimidine + Ammonia (R09993, EC 3.5.99.2). Catalysed by thiaminase (transcriptional activator TenA): BBKW_1194, BBKW_1889.
  Thymine <=> Thymidine. Thymidine + Orthophosphate <=> Thymine + 2-Deoxy-D-ribose 1-phosphate (R01570, EC 2.4.2.2). Catalysed by pyrimidine-nucleoside phosphorylase: BBKW_0570.
  dTTP <=> dTMP. dTTP + H2O <=> dTMP + Diphosphate (R11323, EC 3.6.1.-). Catalysed by nucleoside triphosphate pyrophosphatase: BBKW_1661.
  Thymidine <=> dTMP. dTMP + H2O <=> Thymidine + Orthophosphate (R01569, EC 3.1.3.5). Catalysed by 5'-nucleotidase: BBKW_1935.
  Biotin <=> Biotinyl-5'-AMP. ATP + Biotin <=> Diphosphate + Biotinyl-5'-AMP (R01074, EC 6.3.4.15). Catalysed by BirA family transcriptional regulator, biotin operon repressor / biotin---[acetyl-CoA-carboxylase] ligase: BBKW_0270.
  Biotinyl-5'-AMP <=> Holo-[carboxylase]. Biotinyl-5'-AMP + Apo-[carboxylase] <=> AMP + Holo-[carboxylase] (R05145, EC 6.3.4.15). Catalysed by BirA family transcriptional regulator, biotin operon repressor / biotin---[acetyl-CoA-carboxylase] ligase: BBKW_0270.
  HCO3- <=> CO2. HCO3- + H+ <=> CO2 + H2O (R10092, EC 4.2.1.1). Catalysed by carbonic anhydrase: BBKW_0020.
  ADP-glucose <=> alpha-Maltose 1-phosphate. ADP-glucose + D-Glucose 1-phosphate <=> ADP + alpha-Maltose 1-phosphate (R11530, EC 2.4.1.342). Catalysed by alpha-maltose-1-phosphate synthase: BBKW_0875.
  alpha-Maltose 1-phosphate <=> Amylose. alpha-Maltose 1-phosphate + Amylose(n) <=> Orthophosphate + Amylose(n+2) (R09994, EC 2.4.99.16). Catalysed by starch synthase (maltosyl-transferring): BBKW_1684.
  Maltose <=> D-Glucose. Maltose + H2O <=> 2 D-Glucose (R00028, EC 3.2.1.20). Catalysed by alpha-glucosidase: BBKW_0075, BBKW_1915.
  Maltose <=> D-Glucose. Amylose + n D-Glucose <=> n Maltose (R05196, EC 2.4.1.25). Catalysed by 4-alpha-glucanotransferase: BBKW_0339, BBKW_1907.
  Tetrahydrobiopterin <=> 7,8-Dihydrobiopterin. Tetrahydrobiopterin + NADP+ <=> 7,8-Dihydrobiopterin + NADPH + H+ (R11765, EC 1.5.1.3). Catalysed by dihydrofolate reductase: BBKW_0422.
  Naringenin <=> Naringenin 7-O-beta-D-glucoside. Naringenin 7-O-beta-D-glucoside + H2O <=> Naringenin + beta-D-Glucose (R13081, EC 3.2.1.21). Catalysed by beta-glucosidase: BBKW_1493, BBKW_1496, BBKW_1823; beta-glucosidase: BBKW_0086, BBKW_1803.
  (S)-4-Hydroxymandelonitrile <=> Dhurrin. Dhurrin + H2O <=> (S)-4-Hydroxymandelonitrile + beta-D-Glucose (R10035, EC 3.2.1.21). Catalysed by beta-glucosidase: BBKW_1493, BBKW_1496, BBKW_1823; beta-glucosidase: BBKW_0086, BBKW_1803.
  N-Acylsphingosine <=> Glucosylceramide. Glucosylceramide + H2O <=> D-Glucose + N-Acylsphingosine (R01498, EC 3.2.1.45). Catalysed by glucosylceramidase: BBKW_1503.
  Reduced FMN <=> FMN. Reduced FMN + NADP+ <=> FMN + NADPH + H+ (R05706, EC 1.5.1.38). Catalysed by FMN reductase (NADPH): BBKW_1919.
  Propanoate <=> Propanoyl phosphate. ATP + Propanoate <=> ADP + Propanoyl phosphate (R01353, EC 2.7.2.1). Catalysed by acetate kinase: BBKW_0808.
  myo-Inositol 4-phosphate <=> myo-Inositol. myo-Inositol 4-phosphate + H2O <=> myo-Inositol + Orthophosphate (R01186, EC 3.1.3.25). Catalysed by myo-inositol-1(or 4)-monophosphatase: BBKW_0613.
  3,4-Dihydroxymandelaldehyde <=> 3,4-Dihydroxyphenylethyleneglycol. 3,4-Dihydroxyphenylethyleneglycol + NAD+ <=> 3,4-Dihydroxymandelaldehyde + NADH + H+ (R04880, EC 1.1.1.1). Catalysed by acetaldehyde dehydrogenase / alcohol dehydrogenase: BBKW_0348.
  Creatinine <=> Creatine. Creatinine + H2O <=> Creatine (R01884, EC 3.5.2.10). Catalysed by creatinine amidohydrolase: BBKW_0643.
  Creatinine <=> N-Methylhydantoin. Creatinine + H2O <=> N-Methylhydantoin + Ammonia (R02922, EC 3.5.4.21). Catalysed by cytosine/creatinine deaminase: BBKW_0640.
  D-Galactose <=> D-Tagatose (R13545, EC 5.3.1.4). Catalysed by L-arabinose isomerase: BBKW_1657.
  UDP-L-arabinose <=> UDP-L-arabinofuranose (R09009, EC 5.4.99.9). Catalysed by UDP-galactopyranose mutase: BBKW_0162.
  Lactose <=> alpha-D-Glucose + D-Galactose. Lactose + H2O <=> alpha-D-Glucose + D-Galactose (R01678, EC 3.2.1.23). Catalysed by beta-galactosidase: BBKW_1830.
  Raffinose <=> Sucrose. Raffinose + H2O <=> D-Galactose + Sucrose (R01103, EC 3.2.1.22). Catalysed by alpha-galactosidase: BBKW_1788, BBKW_1856, BBKW_1864.
  Raffinose <=> Melibiose. Raffinose + H2O <=> Melibiose + D-Fructose (R02410, EC 3.2.1.26). Catalysed by beta-fructofuranosidase: BBKW_1456, BBKW_1556.
  Melibiose <=> D-Glucose. Melibiose + H2O <=> D-Galactose + D-Glucose (R01101, EC 3.2.1.22). Catalysed by alpha-galactosidase: BBKW_1788, BBKW_1856, BBKW_1864.
  Stachyose <=> D-Gal alpha 1->6D-Gal alpha 1->6D-Glucose. Stachyose + H2O <=> D-Gal alpha 1->6D-Gal alpha 1->6D-Glucose + D-Fructose (R03635, EC 3.2.1.26). Catalysed by beta-fructofuranosidase: BBKW_1456, BBKW_1556.
  D-Gal alpha 1->6D-Gal alpha 1->6D-Glucose <=> D-Galactose. D-Gal alpha 1->6D-Gal alpha 1->6D-Glucose + H2O <=> D-Galactose + Melibiose (R05549, EC 3.2.1.22). Catalysed by alpha-galactosidase: BBKW_1788, BBKW_1856, BBKW_1864.
  Raffinose <=> Stachyose. Stachyose + H2O <=> Raffinose + D-Galactose (R03634, EC 3.2.1.22). Catalysed by alpha-galactosidase: BBKW_1788, BBKW_1856, BBKW_1864.
  sn-Glycerol 3-phosphate <=> Glycerol. sn-Glycerol 3-phosphate + H2O <=> Glycerol + Orthophosphate (R00841, EC 3.1.3.21). Catalysed by glycerol-1-phosphatase: BBKW_1153.
  sn-Glycerol 3-phosphate <=> Glycerone phosphate. sn-Glycerol 3-phosphate + NAD+ <=> Glycerone phosphate + NADH + H+ (R00842, EC 1.1.1.94). Catalysed by glycerol-3-phosphate dehydrogenase (NAD(P)+): BBKW_0194.
  sn-Glycerol 3-phosphate <=> Glycerone phosphate. sn-Glycerol 3-phosphate + NADP+ <=> Glycerone phosphate + NADPH + H+ (R00844, EC 1.1.1.94). Catalysed by glycerol-3-phosphate dehydrogenase (NAD(P)+): BBKW_0194.
  1,2-Diacyl-sn-glycerol <=> Phosphatidate. ATP + 1,2-Diacyl-sn-glycerol <=> ADP + Phosphatidate (R02240, EC 2.7.1.107). Catalysed by diacylglycerol kinase (ATP): BBKW_0148, BBKW_0396.
  1,2-Diacyl-sn-glycerol <=> 3-D-Glucosyl-1,2-diacylglycerol. UDP-glucose + 1,2-Diacyl-sn-glycerol <=> UDP + 3-D-Glucosyl-1,2-diacylglycerol (R02689, EC 2.4.1.336). Catalysed by 1,2-diacylglycerol 3-beta-glucosyltransferase: BBKW_0438.
  N-Acetyl-D-glucosamine 6-phosphate <=> D-Glucosamine 6-phosphate. N-Acetyl-D-glucosamine 6-phosphate + H2O <=> D-Glucosamine 6-phosphate + Acetate (R02059, EC 3.5.1.25). Catalysed by N-acetylglucosamine-6-phosphate deacetylase: BBKW_1884.
  Ethylene glycol <=> Glycolaldehyde. Ethylene glycol + NAD+ <=> Glycolaldehyde + NADH + H+ (R01781, EC 1.1.1.77). Catalysed by lactaldehyde reductase: BBKW_0435.
  Taurocholate <=> Cholic acid. Taurocholate + H2O <=> Cholic acid + Taurine (R02797, EC 3.5.1.24). Catalysed by choloylglycine hydrolase: BBKW_0991.
  Glycocholate <=> Cholic acid. Glycocholate + H2O <=> Cholic acid + Glycine (R05835, EC 3.5.1.24). Catalysed by choloylglycine hydrolase: BBKW_0991.
  Lactosylceramide <=> Globotriaosylceramide. H2O + Globotriaosylceramide <=> D-Galactose + Lactosylceramide (R05961, EC 3.2.1.22). Catalysed by alpha-galactosidase: BBKW_1788, BBKW_1856, BBKW_1864.
  CDP-diacylglycerol <=> Phosphatidylglycerophosphate. CDP-diacylglycerol + sn-Glycerol 3-phosphate <=> CMP + Phosphatidylglycerophosphate (R01801, EC 2.7.8.5). Catalysed by CDP-diacylglycerol---glycerol-3-phosphate 3-phosphatidyltransferase: BBKW_1102, BBKW_1338.
  CDP-diacylglycerol + Phosphatidylglycerol <=> Cardiolipin. Phosphatidylglycerol + CDP-diacylglycerol <=> Cardiolipin + CMP (R02030, EC 2.7.8.41). Catalysed by cardiolipin synthase (CMP-forming): BBKW_1107.
  D-Glucose 6-phosphate <=> D-Glucose. ATP + D-Glucose <=> ADP + D-Glucose 6-phosphate (R00299, EC 2.7.1.2). Catalysed by glucokinase: BBKW_1887.
  D-Glucose 6-phosphate <=> D-Fructose 6-phosphate (R00771, EC 5.3.1.9). Catalysed by glucose-6-phosphate isomerase: BBKW_0250.
  D-Glucose 6-phosphate <=> 1D-myo-Inositol 3-phosphate (R07324, EC 5.5.1.4). Catalysed by myo-inositol-1-phosphate synthase: BBKW_0161.
  Lactosylceramide <=> Glucosylceramide. Lactosylceramide + H2O <=> Glucosylceramide + D-Galactose (R03355, EC 3.2.1.23). Catalysed by beta-galactosidase: BBKW_1830.
  Cys-Gly <=> Glycine + L-Cysteine. Cys-Gly + H2O <=> L-Cysteine + Glycine (R00899, EC 3.4.11.2). Catalysed by aminopeptidase N: BBKW_1534.
  R-S-Cysteinylglycine <=> S-Substituted L-cysteine. R-S-Cysteinylglycine + H2O <=> S-Substituted L-cysteine + Glycine (R04951, EC 3.4.11.2). Catalysed by aminopeptidase N: BBKW_1534.
  L-Asparagine <=> L-Aspartate. L-Asparagine + H2O <=> L-Aspartate + Ammonia (R00485, EC 3.5.1.1). Catalysed by L-asparaginase: BBKW_0058; L-asparaginase / beta-aspartyl-peptidase: BBKW_1482.
  ITP <=> IMP. ITP + H2O <=> IMP + Diphosphate (R00720, EC 3.6.1.66). Catalysed by XTP/dITP diphosphohydrolase: BBKW_0245.
  Ethanol <=> Acetaldehyde. Ethanol + NAD+ <=> Acetaldehyde + NADH + H+ (R00754, EC 1.1.1.1). Catalysed by acetaldehyde dehydrogenase / alcohol dehydrogenase: BBKW_0348.
  D-Ribose <=> D-Ribose 5-phosphate. ATP + D-Ribose <=> ADP + D-Ribose 5-phosphate (R01051, EC 2.7.1.15). Catalysed by ribokinase: BBKW_1733.
  ADP-ribose <=> D-Ribose 5-phosphate. ADP-ribose + H2O <=> AMP + D-Ribose 5-phosphate (R01054, EC 3.6.1.13, 3.6.1.-). Catalysed by ADP-ribose diphosphatase: BBKW_0789.
  Butanal <=> Butanoyl-CoA. Butanal + CoA + NAD+ <=> Butanoyl-CoA + NADH + H+ (R01172, EC 1.2.1.10). Catalysed by acetaldehyde dehydrogenase / alcohol dehydrogenase: BBKW_0348.
  O-Acetyl-L-homoserine <=> L-Homocysteine. O-Acetyl-L-homoserine + Hydrogen sulfide <=> L-Homocysteine + Acetate (R01287, EC 2.5.1.49). Catalysed by O-acetylhomoserine (thiol)-lyase: BBKW_0454, BBKW_0537, BBKW_0669.
  5-Methylcytosine <=> Thymine. 5-Methylcytosine + H2O <=> Thymine + Ammonia (R01411, EC 3.5.4.1). Catalysed by cytosine/creatinine deaminase: BBKW_0640.
  1,4-beta-D-Xylan <=> D-Xylose. D-Xylose + 1,4-beta-D-Xylan <=> 1,4-beta-D-Xylan + H2O (R01433, EC 3.2.1.37). Catalysed by xylan 1,4-beta-xylosidase: BBKW_0327, BBKW_0456, BBKW_0461.
  2-Dehydro-3-deoxy-D-xylonate <=> Pyruvate. 2-Dehydro-3-deoxy-D-xylonate <=> Pyruvate + Glycolaldehyde (R01782, EC 4.1.2.28). Catalysed by 2-dehydro-3-deoxy-D-pentonate aldolase: BBKW_1834.
  D-Xylose <=> D-Xylulose (R01432, EC 5.3.1.5). Catalysed by xylose isomerase: BBKW_0455.
  Deoxycytidine <=> dCMP. dCMP + H2O <=> Deoxycytidine + Orthophosphate (R01664, EC 3.1.3.5). Catalysed by 5'-nucleotidase: BBKW_1935.
  Pyridoxal <=> Pyridoxine. Pyridoxine + NADP+ <=> Pyridoxal + NADPH + H+ (R01708, EC 1.1.1.65). Catalysed by pyridoxine 4-dehydrogenase: BBKW_0106, BBKW_0283.
  O-Acetyl-L-homoserine <=> L-Homoserine. Acetyl-CoA + L-Homoserine <=> CoA + O-Acetyl-L-homoserine (R01776, EC 2.3.1.31). Catalysed by homoserine O-succinyltransferase/O-acetyltransferase: BBKW_1682.
  O-Acetyl-L-homoserine <=> L-Homocysteine. O-Acetyl-L-homoserine + Thiosulfate + Thioredoxin + H+ <=> L-Homocysteine + Sulfite + Thioredoxin disulfide + Acetate (R02026). Catalysed by cystathionine gamma-synthase: BBKW_0516; O-acetylhomoserine (thiol)-lyase: BBKW_0454, BBKW_0537, BBKW_0669.
  Propane-1,2-diol <=> (S)-Lactaldehyde. Propane-1,2-diol + NAD+ <=> (S)-Lactaldehyde + NADH + H+ (R02257, EC 1.1.1.77). Catalysed by lactaldehyde reductase: BBKW_0435.
  Nicotinamide-beta-riboside <=> Nicotinamide. Nicotinamide-beta-riboside + Orthophosphate <=> Nicotinamide + alpha-D-Ribose 1-phosphate (R02294, EC 2.4.2.1). Catalysed by purine-nucleoside phosphorylase: BBKW_0568.
  Nicotinamide-beta-riboside <=> Nicotinamide D-ribonucleotide. Nicotinamide D-ribonucleotide + H2O <=> Nicotinamide-beta-riboside + Orthophosphate (R02323, EC 3.1.3.5). Catalysed by 5'-nucleotidase: BBKW_1935.
  Nicotinamide D-ribonucleotide <=> NAD+. NAD+ + H2O <=> AMP + Nicotinamide D-ribonucleotide (R00103, EC 3.6.1.22). Catalysed by NAD+ diphosphatase: BBKW_1575.
  Nicotinamide D-ribonucleotide <=> NAD+. ATP + Nicotinamide D-ribonucleotide <=> Diphosphate + NAD+ (R00137, EC 2.7.7.18). Catalysed by nicotinate-nucleotide adenylyltransferase: BBKW_1127.
  Nicotinamide D-ribonucleotide <=> Nicotinate D-ribonucleotide. Nicotinamide D-ribonucleotide + H2O <=> Nicotinate D-ribonucleotide + Ammonia (R02322, EC 3.5.1.42). Catalysed by nicotinamide-nucleotide amidase: BBKW_1337.
  Deoxyuridine <=> dUMP. dUMP + H2O <=> Deoxyuridine + Orthophosphate (R02102, EC 3.1.3.5). Catalysed by 5'-nucleotidase: BBKW_1935.
  Deoxyuridine <=> Uracil. Deoxyuridine + Orthophosphate <=> Uracil + 2-Deoxy-D-ribose 1-phosphate (R02484, EC 2.4.2.2, 2.4.2.1). Catalysed by pyrimidine-nucleoside phosphorylase: BBKW_0570; purine-nucleoside phosphorylase: BBKW_0568.
  (R)-S-Lactoylglutathione <=> Methylglyoxal. (R)-S-Lactoylglutathione <=> Glutathione + Methylglyoxal (R02530, EC 4.4.1.5). Catalysed by lactoylglutathione lyase: BBKW_0343.
  beta-D-Fructose 6-phosphate <=> alpha-D-Glucose 6-phosphate. alpha-D-Glucose 6-phosphate <=> beta-D-Fructose 6-phosphate (R02740, EC 5.3.1.9). Catalysed by glucose-6-phosphate isomerase: BBKW_0250.
  2-Deoxy-D-ribose 1-phosphate <=> 2-Deoxy-D-ribose 5-phosphate (R02749, EC 5.4.2.7). Catalysed by phosphopentomutase: BBKW_0567.
  2-Deoxy-D-ribose 5-phosphate <=> D-Glyceraldehyde 3-phosphate. 2-Deoxy-D-ribose 5-phosphate <=> D-Glyceraldehyde 3-phosphate + Acetaldehyde (R01066, EC 4.1.2.4). Catalysed by deoxyribose-phosphate aldolase: BBKW_0566.
  2-Deoxy-D-ribose 5-phosphate <=> Deoxyribose. 2-Deoxy-D-ribose 5-phosphate + ADP <=> Deoxyribose + ATP (R02750, EC 2.7.1.15). Catalysed by ribokinase: BBKW_1733.
  3-Oxoacyl-[acyl-carrier protein] <=> (3R)-3-Hydroxyacyl-[acyl-carrier protein]. (3R)-3-Hydroxyacyl-[acyl-carrier protein] + NADP+ <=> 3-Oxoacyl-[acyl-carrier protein] + NADPH + H+ (R02767, EC 1.1.1.100). Catalysed by 3-oxoacyl-[acyl-carrier protein] reductase: BBKW_0868.
  UDP-N-acetylmuramoyl-L-alanine <=> UDP-N-acetylmuramoyl-L-alanyl-D-glutamate. ATP + UDP-N-acetylmuramoyl-L-alanine + D-Glutamate <=> ADP + Orthophosphate + UDP-N-acetylmuramoyl-L-alanyl-D-glutamate (R02783, EC 6.3.2.9). Catalysed by UDP-N-acetylmuramoylalanine--D-glutamate ligase: BBKW_1410.
  UDP-N-acetylmuramoyl-L-alanyl-gamma-D-glutamyl-L-lysine <=> UDPMurNAc(oyl-L-Ala-D-gamma-Glu-L-Lys-D-Ala-D-Ala). ATP + UDP-N-acetylmuramoyl-L-alanyl-gamma-D-glutamyl-L-lysine + D-Alanyl-D-alanine <=> ADP + Orthophosphate + UDPMurNAc(oyl-L-Ala-D-gamma-Glu-L-Lys-D-Ala-D-Ala) (R04573, EC 6.3.2.10). Catalysed by UDP-N-acetylmuramoyl-tripeptide--D-alanyl-D-alanine ligase: BBKW_1412.
  UDPMurNAc(oyl-L-Ala-D-gamma-Glu-L-Lys-D-Ala-D-Ala) <=> MurAc(oyl-L-Ala-D-gamma-Glu-L-Lys-D-Ala-D-Ala)-diphospho-undecaprenol. UDPMurNAc(oyl-L-Ala-D-gamma-Glu-L-Lys-D-Ala-D-Ala) + di-trans,poly-cis-Undecaprenyl phosphate <=> UMP + MurAc(oyl-L-Ala-D-gamma-Glu-L-Lys-D-Ala-D-Ala)-diphospho-undecaprenol (R05629, EC 2.7.8.13). Catalysed by phospho-N-acetylmuramoyl-pentapeptide-transferase: BBKW_1411.
  MurAc(oyl-L-Ala-D-gamma-Glu-L-Lys-D-Ala-D-Ala)-diphospho-undecaprenol <=> Undecaprenyl-diphospho-N-acetylmuramoyl-(N-acetylglucosamine)-L-alanyl-gamma-D-glutamyl-L-lysyl-D-alanyl-D-alanine. MurAc(oyl-L-Ala-D-gamma-Glu-L-Lys-D-Ala-D-Ala)-diphospho-undecaprenol + UDP-N-acetyl-alpha-D-glucosamine <=> Undecaprenyl-diphospho-N-acetylmuramoyl-(N-acetylglucosamine)-L-alanyl-gamma-D-glutamyl-L-lysyl-D-alanyl-D-alanine + UDP (R05662, EC 2.4.1.227). Catalysed by UDP-N-acetylglucosamine--N-acetylmuramyl-(pentapeptide) pyrophosphoryl-undecaprenol N-acetylglucosamine transferase: BBKW_1408.
  Undecaprenyl-diphospho-N-acetylmuramoyl-(N-acetylglucosamine)-L-alanyl-gamma-D-glutamyl-L-lysyl-D-alanyl-D-alanine <=> Undecaprenyl-diphospho-N-acetylmuramoyl-(N-acetylglucosamine)-L-alanyl-D-isoglutaminyl-L-lysyl-D-alanyl-D-alanine. ATP + Undecaprenyl-diphospho-N-acetylmuramoyl-(N-acetylglucosamine)-L-alanyl-gamma-D-glutamyl-L-lysyl-D-alanyl-D-alanine + Ammonia <=> ADP + Orthophosphate + Undecaprenyl-diphospho-N-acetylmuramoyl-(N-acetylglucosamine)-L-alanyl-D-isoglutaminyl-L-lysyl-D-alanyl-D-alanine (R05030, EC 6.3.5.13). Catalysed by lipid II isoglutaminyl synthase (glutamine-hydrolysing): BBKW_0133; lipid II isoglutaminyl synthase (glutamine-hydrolysing): BBKW_0132.
  Undecaprenyl-diphospho-N-acetylmuramoyl-(N-acetylglucosamine)-L-alanyl-gamma-D-glutamyl-L-lysyl-(L-alanyl)-D-alanyl-D-alanine <=> Undecaprenyl-diphospho-N-acetylmuramoyl-(N-acetylglucosamine)-L-alanyl-gamma-D-glutamyl-L-lysyl-(L-alanyl-L-alanyl)-D-alanyl-D-alanine. L-Alanyl-tRNA + Undecaprenyl-diphospho-N-acetylmuramoyl-(N-acetylglucosamine)-L-alanyl-gamma-D-glutamyl-L-lysyl-(L-alanyl)-D-alanyl-D-alanine <=> tRNA(Ala) + Undecaprenyl-diphospho-N-acetylmuramoyl-(N-acetylglucosamine)-L-alanyl-gamma-D-glutamyl-L-lysyl-(L-alanyl-L-alanyl)-D-alanyl-D-alanine (R08780, EC 2.3.2.-). Catalysed by alanine adding enzyme: BBKW_0248.
  XTP <=> Xanthosine 5'-phosphate. XTP + H2O <=> Xanthosine 5'-phosphate + Diphosphate (R02720, EC 3.6.1.66). Catalysed by XTP/dITP diphosphohydrolase: BBKW_0245.
  Pantetheine <=> Pantetheine 4'-phosphate. ATP + Pantetheine <=> ADP + Pantetheine 4'-phosphate (R02971, EC 2.7.1.33). Catalysed by type III pantothenate kinase: BBKW_0507.
  3-Mercaptolactate <=> Mercaptopyruvate. 3-Mercaptolactate + NAD+ <=> Mercaptopyruvate + NADH + H+ (R03104, EC 1.1.1.27). Catalysed by L-lactate dehydrogenase: BBKW_0017, BBKW_1423.
  UDP-N-acetylmuramoyl-L-alanine <=> UDP-N-acetylmuramate. ATP + UDP-N-acetylmuramate + L-Alanine <=> ADP + Orthophosphate + UDP-N-acetylmuramoyl-L-alanine (R03193, EC 6.3.2.8). Catalysed by UDP-N-acetylmuramate--alanine ligase: BBKW_1407.
  O-Acetyl-L-homoserine <=> L-Cystathionine. O-Acetyl-L-homoserine + L-Cysteine <=> L-Cystathionine + Acetate (R03217, EC 2.5.1.48). Catalysed by cystathionine gamma-synthase: BBKW_0516.
  2-Carboxy-2,5-dihydro-5-oxofuran-2-acetate <=> 2-Oxo-2,3-dihydrofuran-5-acetate. 2-Carboxy-2,5-dihydro-5-oxofuran-2-acetate <=> 2-Oxo-2,3-dihydrofuran-5-acetate + CO2 (R03470, EC 4.1.1.44). Catalysed by 4-carboxymuconolactone decarboxylase: BBKW_0995.
  Carbamate <=> Carbamoyl phosphate. ATP + Carbamate <=> ADP + Carbamoyl phosphate (R01395, EC 6.3.5.5). Catalysed by carbamoyl-phosphate synthase large subunit: BBKW_0601; carbamoyl-phosphate synthase small subunit: BBKW_0600.
  L-Selenocysteine <=> L-Alanine + Hydrogen selenide. L-Selenocysteine + Reduced acceptor <=> Hydrogen selenide + L-Alanine + Acceptor (R03599, EC 4.4.1.16). Catalysed by cysteine desulfurase / selenocysteine lyase: BBKW_0834.
  2-Dehydro-3-deoxy-L-fuconate <=> L-Fuconate. L-Fuconate <=> 2-Dehydro-3-deoxy-L-fuconate + H2O (R03688, EC 4.2.1.68). Catalysed by L-fuconate dehydratase: BBKW_1837.
  Glutaminyl-tRNA <=> L-Glutamyl-tRNA(Gln). Glutaminyl-tRNA + L-Glutamate + Orthophosphate + ADP <=> L-Glutamyl-tRNA(Gln) + L-Glutamine + ATP + H2O (R03905, EC 6.3.5.7). Catalysed by aspartyl-tRNA(Asn)/glutamyl-tRNA(Gln) amidotransferase subunit A: BBKW_1700; aspartyl-tRNA(Asn)/glutamyl-tRNA(Gln) amidotransferase subunit B: BBKW_1699; aspartyl-tRNA(Asn)/glutamyl-tRNA(Gln) amidotransferase subunit C: BBKW_1701.
  alpha-D-Galactosyl-(1->4)-beta-D-galactosyl-(1->4)-beta-D-glucosyl-(1<->1)-ceramide <=> Lactosylceramide. alpha-D-Galactosyl-(1->4)-beta-D-galactosyl-(1->4)-beta-D-glucosyl-(1<->1)-ceramide + H2O <=> D-Galactose + Lactosylceramide (R03618, EC 3.2.1.22). Catalysed by alpha-galactosidase: BBKW_1788, BBKW_1856, BBKW_1864.
  L-Selenocysteine <=> L-Selenocystathionine. O-Phosphorylhomoserine + L-Selenocysteine <=> L-Selenocystathionine + Orthophosphate (R04944, EC 2.5.1.48). Catalysed by cystathionine gamma-synthase: BBKW_0516.
  L-Selenocystathionine <=> Selenohomocysteine. L-Selenocystathionine + H2O <=> Selenohomocysteine + Ammonia + Pyruvate (R04941, EC 4.4.1.13). Catalysed by cysteine-S-conjugate beta-lyase: BBKW_0536, BBKW_0777; cysteine-S-conjugate beta-lyase: BBKW_0729, BBKW_1485.
  Selenohomocysteine <=> L-Selenomethionine. Selenohomocysteine + 5-Methyltetrahydropteroyltri-L-glutamate <=> L-Selenomethionine + Tetrahydropteroyltri-L-glutamate (R09365, EC 2.1.1.14). Catalysed by 5-methyltetrahydropteroyltriglutamate--homocysteine methyltransferase: BBKW_0879.
  L-Selenomethionine <=> Selenomethionyl-tRNA(Met). ATP + L-Selenomethionine + tRNA(Met) <=> AMP + Diphosphate + Selenomethionyl-tRNA(Met) (R04773, EC 6.1.1.10). Catalysed by methionyl-tRNA synthetase: BBKW_1891.
  L-Selenocysteine <=> L-Selenocystathionine. O-Succinyl-L-homoserine + L-Selenocysteine <=> L-Selenocystathionine + Succinate (R04946, EC 2.5.1.48). Catalysed by cystathionine gamma-synthase: BBKW_0516.
  trans-3-Chloroallyl aldehyde <=> trans-3-Chloro-2-propene-1-ol. trans-3-Chloro-2-propene-1-ol + NAD+ <=> trans-3-Chloroallyl aldehyde + NADH + H+ (R05233, EC 1.1.1.1). Catalysed by acetaldehyde dehydrogenase / alcohol dehydrogenase: BBKW_0348.
  cis-3-Chloroallyl aldehyde <=> cis-3-Chloro-2-propene-1-ol. cis-3-Chloro-2-propene-1-ol + NAD+ <=> cis-3-Chloroallyl aldehyde + NADH + H+ (R05234, EC 1.1.1.1). Catalysed by acetaldehyde dehydrogenase / alcohol dehydrogenase: BBKW_0348.
  Chloroacetic acid <=> Glycolate. Chloroacetic acid + H2O <=> Glycolate + Hydrochloric acid (R05287, EC 3.8.1.2). Catalysed by 2-haloacid dehalogenase: BBKW_0905.
  L-Allothreonine <=> Glycine. L-Allothreonine <=> Glycine + Acetaldehyde (R06171, EC 4.1.2.48). Catalysed by threonine aldolase: BBKW_0592.
  (R)-Lipoate <=> Lipoyl-AMP. ATP + (R)-Lipoate <=> Diphosphate + Lipoyl-AMP (R07770, EC 6.3.1.20). Catalysed by lipoate---protein ligase: BBKW_1570.
  Linamarin <=> Acetone cyanohydrin. Linamarin + H2O <=> Acetone cyanohydrin + beta-D-Glucose (R10040, EC 3.2.1.21). Catalysed by beta-glucosidase: BBKW_1493, BBKW_1496, BBKW_1823; beta-glucosidase: BBKW_0086, BBKW_1803.
  (S)-2-Aminobutanoate <=> 2-Oxobutanoate. (S)-2-Aminobutanoate + 2-Oxoglutarate <=> 2-Oxobutanoate + L-Glutamate (R10991, EC 2.6.1.42). Catalysed by branched-chain amino acid aminotransferase: BBKW_0863.
  (S)-2-Aminobutanoate <=> gamma-L-Glutamyl-L-2-aminobutyrate. ATP + L-Glutamate + (S)-2-Aminobutanoate <=> ADP + Orthophosphate + gamma-L-Glutamyl-L-2-aminobutyrate (R10993, EC 6.3.2.2). Catalysed by glutamate---cysteine ligase: BBKW_1508.
  (R)-Lipoate <=> Enzyme N6-(lipoyl)lysine. ATP + (R)-Lipoate + [Lipoyl-carrier protein]-L-lysine <=> Protein N6-(lipoyl)lysine + AMP + Diphosphate (R11143, EC 6.3.1.20). Catalysed by lipoate---protein ligase: BBKW_1570.
  Isomaltose <=> D-Glucose. Isomaltose + H2O <=> alpha-D-Glucose + D-Glucose (R01718, EC 3.2.1.10). Catalysed by oligo-1,6-glucosidase: BBKW_1777.
  (R)-Lipoate <=> Lipoylprotein. ATP + (R)-Lipoate + Glycine cleavage system H <=> Lipoylprotein + AMP + Diphosphate (R12433, EC 6.3.1.20). Catalysed by lipoate---protein ligase: BBKW_1570.
  Dihydrolipoate <=> Dihydrolipoyl-AMP. ATP + Dihydrolipoate <=> Dihydrolipoyl-AMP + Diphosphate (R12434). Catalysed by lipoate---protein ligase: BBKW_1570.
  Daidzin <=> Daidzein. Daidzin + H2O <=> Daidzein + beta-D-Glucose (R13051, EC 3.2.1.21). Catalysed by beta-glucosidase: BBKW_1493, BBKW_1496, BBKW_1823; beta-glucosidase: BBKW_0086, BBKW_1803.
  beta-L-Fucopyranose <=> L-Fucono-1,5-lactone. beta-L-Fucopyranose + NADP+ <=> L-Fucono-1,5-lactone + NADPH + H+ (R13105, EC 1.1.1.435). Catalysed by L-fucose dehydrogenase: BBKW_1836.

[Other genes on the map]
  BBKW_1681: ATP synthase subunit A [K02108]
  BBKW_1679: ATP synthase subunit B [K02109]
  BBKW_1680: ATP synthase subunit C [K02110]
  BBKW_1677: ATP synthase alpha subunit [K02111; EC 7.1.2.2, 7.2.2.1]
  BBKW_1675: ATP synthase beta subunit [K02112; EC 7.1.2.2, 7.2.2.1]
  BBKW_1678: ATP synthase delta subunit [K02113]
  BBKW_1674: ATP synthase epsilon subunit [K02114]
  BBKW_1676: ATP synthase gamma subunit [K02115]
  BBKW_1833: putative fucose transport protein [K02431; EC 5.1.3.29]
  BBKW_1885: glucosamine-6-phosphate deaminase [K02564; EC 3.5.99.6]
  BBKW_1414: peptidoglycan synthase [K03587; EC 3.4.16.4]
  BBKW_0041: putative penicillin binding protein transpeptidase [K05364]
  BBKW_0439: conserved hypothetical protein [K07259; EC 3.4.16.4, 3.4.21.-]
  BBKW_0535: aminotransferase [K08969; EC 2.6.1.117]
  BBKW_1405: conserved hypothetical protein [K18479; EC 5.3.1.31]

This pathway is Metabolic pathways - Bifidobacterium catenulatum subsp. kashiwanohense JCM 15439 = DSM 21854.
KEGG pathway bks01100

[Modules complete in this genome]
  Valine/isoleucine biosynthesis, pyruvate => valine / 2-oxobutanoate => isoleucine (M00019)
  Serine biosynthesis, glycerate-3P => serine (M00020)
  Ornithine biosynthesis, glutamate => ornithine (M00028)
  De novo purine biosynthesis, PRPP + glutamine => IMP (M00048)
  De novo pyrimidine biosynthesis, glutamine (+ PRPP) => UMP (M00051)
  beta-Oxidation, acyl-CoA synthesis (M00086)
  C1-unit interconversion, prokaryotes (M00140)
  Citrate cycle, first carbon oxidation, oxaloacetate => 2-oxoglutarate (M00010)
  Glycolysis, core module involving three-carbon compounds (M00002)
  Pentose phosphate pathway (Pentose phosphate cycle) (M00004)
  PRPP biosynthesis, ribose-5P => PRPP (M00005)
  Pentose phosphate pathway, oxidative phase, glucose-6P => ribulose-5P (M00006)
  NAD biosynthesis, aspartate => quinolinate => NAD (M00115)
  Pentose phosphate pathway, non-oxidative phase, fructose-6P => ribose-5P (M00007)
  Proline biosynthesis, glutamate => proline (M00015)
  Lysine biosynthesis, succinyl-DAP pathway, aspartate => lysine (M00016)
  Methionine biosynthesis, aspartate => homoserine => methionine (M00017)
  Threonine biosynthesis, aspartate => homoserine => threonine (M00018)
  Coenzyme A biosynthesis, pantothenate => CoA (M00120)
  UDP-Glc biosynthesis, Glc => UDP-Glc (M00549)
  Galactose degradation, Leloir pathway, galactose => alpha-D-glucose-1P (M00632)
  UDP-Gal biosynthesis, Gal => UDP-Gal (M00554)
  Isoleucine biosynthesis, threonine => 2-oxobutanoate => isoleucine (M00570)
  F-type ATPase, prokaryotes and chloroplasts (M00157)
  Phosphate acetyltransferase-acetate kinase pathway, acetyl-CoA => acetate (M00579)
  Leucine biosynthesis, 2-oxoisovalerate => 2-oxoisocaproate (M00432)
  Fatty acid biosynthesis, elongation (M00083)
  Arginine biosynthesis, ornithine => arginine (M00844)
  dTDP-L-Rha biosynthesis, Glc-1P => dTDP-L-Rha (M00793)
  UDP-GlcNAc biosynthesis, prokaryotes, Fru-6P => UDP-GlcNAc (M00909)
  Pyridoxal phosphate biosynthesis, R5P + glyceraldehyde-3P + glutamine => pyridoxal-P (M00916)
  UDP-MurNAc biosynthesis, Fru-6P => UDP-MurNAc (M00995)
  UDP-Galf biosynthesis, UDP-Glc => UDP-Galf (M01004)

[Related pathways]
  Glycolysis / Gluconeogenesis; Citrate cycle (TCA cycle); Pentose phosphate pathway; Pentose and glucuronate interconversions; Fructose and mannose metabolism; Galactose metabolism; Ascorbate and aldarate metabolism; Fatty acid biosynthesis; Fatty acid degradation; Mycolic acid biosynthesis; Secondary bile acid biosynthesis; Oxidative phosphorylation; Arginine biosynthesis; Purine metabolism; Pyrimidine metabolism; Alanine, aspartate and glutamate metabolism; Glycine, serine and threonine metabolism; Monobactam biosynthesis; Cysteine and methionine metabolism; Valine, leucine and isoleucine degradation; Valine, leucine and isoleucine biosynthesis; Lysine biosynthesis; Arginine and proline metabolism; Carbapenem biosynthesis; Histidine metabolism; Tyrosine metabolism; Phenylalanine metabolism; Phenylalanine, tyrosine and tryptophan biosynthesis; Novobiocin biosynthesis; Taurine and hypotaurine metabolism; Selenocompound metabolism; Cyanoamino acid metabolism; D-Amino acid metabolism; Glutathione metabolism; Starch and sucrose metabolism; Other glycan degradation; Amino sugar and nucleotide sugar metabolism; Streptomycin biosynthesis; Polyketide sugar unit biosynthesis; Acarbose and validamycin biosynthesis; O-Antigen nucleotide sugar biosynthesis; O-Antigen repeat unit biosynthesis; Exopolysaccharide biosynthesis; Peptidoglycan biosynthesis; Teichoic acid biosynthesis; Glycerolipid metabolism; Inositol phosphate metabolism; Glycerophospholipid metabolism; Arabinogalactan biosynthesis - Mycobacterium; Sphingolipid metabolism; Pyruvate metabolism; Chloroalkane and chloroalkene degradation; Naphthalene degradation; Glyoxylate and dicarboxylate metabolism; Propanoate metabolism; Butanoate metabolism; C5-Branched dibasic acid metabolism; One carbon pool by folate; Methane metabolism; Carbon fixation by Calvin cycle; Other carbon fixation pathways; Thiamine metabolism; Riboflavin metabolism; Vitamin B6 metabolism; Nicotinate and nicotinamide metabolism; Pantothenate and CoA biosynthesis; Biotin metabolism; Lipoic acid metabolism; Folate biosynthesis; Terpenoid backbone biosynthesis; Nitrogen metabolism; Sulfur metabolism; Degradation of flavonoids; Biosynthesis of various plant secondary metabolites
